Organism: Saccharomyces cerevisiae
Category: Metabolic

Description:
The biosynthesis of cardiolipin (CL) begins in the endoplasmic reticulum. Glycerone phosphate interacts with an NADPH resulting in the release of NADP and glycerol 3-phosphate. Glycerol 3-phosphate reacts with glycerol-3-phosphate O-acyltransferase resulting in the release of 1-acyl-sn-glycerol 3-phosphate (lysophosphatidic acid or LysoPA). The resulting compound reacts with an acyl-CoA via lysophosphatidate acyltransferase, resulting in the release of a phosphatidic acid (PA or 1,2-diacyl-sn-glycerol 3-phosphate). Phosphatidic acid is transported to the mitochondrial outer membrane. Once in, it gets transported into the mitochondrial inner membrane. The phosphatidic acid reacts with cytidine triphosphate through a phosphatidate cytidyltransferase resulting in the release of a CDP-diacylglycerol (CDP-DG). The resulting compound reacts with a glycerol 3-phosphate through a CDP-diacylglycerol-glycerol-3-phosphate 3-phosphatidyltransferase resulting in the release of cytidine monophosphate and phosphatidylglycerophosphate (PGP). PGP reacts with phosphatidylglycerophosphatase GEP4 resulting in the release of phosphatidylglycerol (PG). PG reacts with a CDP-DG through a cardiolipin synthase resulting in the release of CL and cytidine monophosphate. Cardiolipin remodelling begins with the removal of an acyl chain to form 1-monolysocardiolipin (1-MLCL) via the lipase Cld1p. This is followed by the enzyme Taz1p transferring an acyl chain from a phospholipid (e.g. phosphatidylcholine) to reform cardiolipin.

Proteins:
Glycerol-3-phosphate O-acyltransferase 2 (GPT2, P36148); Glycerol-3-phosphate O-acyltransferase 1 (SCT1, P32784); acyl-CoA:lyso-phospholipid acyltransferase (ALE1, Q08548); Probable 1-acyl-sn-glycerol-3-phosphate acyltransferase (SLC1, P33333); Lipase 4 (TGL4, P36165); Lysophosphatidic acid:oleoyl-CoA acyltransferase 1 (LOA1, Q06508); Lipase 5 (TGL5, Q12043); CDP-diacylglycerol--glycerol-3-phosphate 3-phosphatidyltransferase (PGS1, P25578); Phosphatidate cytidylyltransferase, mitochondrial (TAM41, P53230); Phosphatidylglycerophosphatase GEP4, mitochondrial (GEP4, P38812); Protein UPS1, mitochondrial (UPS1, Q05776); Mitochondrial distribution and morphology protein 34 (MDM34, P53083); Phosphatidate cytidylyltransferase (CDS1, P38221); Mitochondrial distribution and morphology protein 35 (MDM35, O60200); Maintenance of mitochondrial morphology protein 1 (MMM1, P41800); Mitochondrial distribution and morphology protein 10 (MDM10, P18409); Mitochondrial distribution and morphology protein 12 (MDM12, Q92328); Cardiolipin synthase (CMP-forming) (CRD1, Q07560); lipase Cldp1 (CENPK1137D_3078, N1P9W4); transacylase Taz1p (CENPK1137D_1833, N1NWI7)

Metabolites:
(2E)-Hexadecenoyl-CoA; 1-MLCL(0:0/16:0/16:0/16:0); 1-palmitoylglycerol 3-phosphate; 2-MLCL(16:0/16:0/16:0/0:0); CDP-DG(15:1(11Z)/16:1(11Z)); CDP-DG(15:1(11Z)/16:1(9Z)); CL(15:1(11Z)/16:1(11Z)/15:1(11Z)/16:1(9Z)); Coenzyme A; Cytidine monophosphate; Cytidine triphosphate; Glycerol 3-phosphate; Glycerone phosphate; Hydrogen Ion; NADP; NADPH; PA(15:1(11Z)/16:1(11Z)); PG(15:1(11Z)/16:1(11Z)); PGP(15:1(11Z)/16:1(11Z)); Palmityl-CoA; Phosphate; Pyrophosphate; Water

Reactions and transport:
1. Hydrogen Ion + Glycerone phosphate + NADPH => NADP + Glycerol 3-phosphate
2. (2E)-Hexadecenoyl-CoA + Glycerol 3-phosphate => Coenzyme A + 1-palmitoylglycerol 3-phosphate; enzyme: Glycerol-3-phosphate O-acyltransferase (GPT2, SCT1)
3. Palmityl-CoA + 1-palmitoylglycerol 3-phosphate => Coenzyme A + PA(15:1(11Z)/16:1(11Z)); enzyme: oleoyl-CoA: lysophosphatidate acyltransferase (LOA1, ALE1, TGL4, SLC1, TGL5)
4. Transport: PA(15:1(11Z)/16:1(11Z)) [Mitochondrial Outer Membrane] => PA(15:1(11Z)/16:1(11Z)) [Inner Membrane]; transporter: Ups1/Mdm35p heterodimer (UPS1, MDM35)
5. Transport: PA(15:1(11Z)/16:1(11Z)) [Endoplasmic Reticulum] => PA(15:1(11Z)/16:1(11Z)) [Mitochondrial Outer Membrane]; transporter: ERMES COMPLEX (MMM1, MDM12, MDM10, MDM34)
6. Cytidine triphosphate + Hydrogen Ion + PA(15:1(11Z)/16:1(11Z)) => CDP-DG(15:1(11Z)/16:1(11Z)) + Pyrophosphate; enzyme: Phosphatidate cytidylyltransferase (CDS1, TAM41); EC 2.7.7.41
7. CDP-DG(15:1(11Z)/16:1(11Z)) + Glycerol 3-phosphate => Cytidine monophosphate + Hydrogen Ion + PGP(15:1(11Z)/16:1(11Z)); enzyme: CDP-diacylglycerol--glycerol-3-phosphate 3-phosphatidyltransferase (PGS1); EC 2.7.8.5
8. Water + PGP(15:1(11Z)/16:1(11Z)) => PG(15:1(11Z)/16:1(11Z)) + Phosphate; enzyme: Phosphatidylglycerophosphatase GEP4, mitochondrial (GEP4); EC 3.1.3.27
9. PG(15:1(11Z)/16:1(11Z)) + CDP-DG(15:1(11Z)/16:1(9Z)) => Cytidine monophosphate + Hydrogen Ion + CL(15:1(11Z)/16:1(11Z)/15:1(11Z)/16:1(9Z)); enzyme: Cardiolipin synthase (CMP-forming) (CRD1); EC 2.7.8.41
10. CL(15:1(11Z)/16:1(11Z)/15:1(11Z)/16:1(9Z)) => CL(15:1(11Z)/16:1(11Z)/15:1(11Z)/16:1(9Z)) (the change is not specified)
11. CL(15:1(11Z)/16:1(11Z)/15:1(11Z)/16:1(9Z)) => 1-MLCL(0:0/16:0/16:0/16:0); enzyme: lipase Cldp1 (CENPK1137D_3078)
12. 1-MLCL(0:0/16:0/16:0/16:0) => 2-MLCL(16:0/16:0/16:0/0:0)
13. 2-MLCL(16:0/16:0/16:0/0:0) => 2-MLCL(16:0/16:0/16:0/0:0) (the change is not specified)
14. 2-MLCL(16:0/16:0/16:0/0:0) => CL(15:1(11Z)/16:1(11Z)/15:1(11Z)/16:1(9Z)); enzyme: transacylase Taz1p (CENPK1137D_1833)

Pathway: Cardiolipin Biosynthesis CL(15:1(11Z)/16:1(11Z)/15:1(11Z)/16:1(9Z)) (SMP0011185, PW012043)